iCN718 strain model 470.3106, a genome-scale metabolic model of Acinetobacter baumannii strain 470.3106: subsystems with one or two reactions

Pentose and glucuronate interconversions
- H2O + 2 NAD+ + UDPglucose ⇌ 3 H+ + 2 NADH + UDP-D-glucuronate in the cytosol. UDPglucose 6-dehydrogenase (EC 1.1.1.22), encoded by ABAYE3802.

Galactose metabolism
- D-Glucose 1-phosphate + H+ + UTP C9H11N2O15P3 ⇌ Diphosphate + UDPglucose in the cytosol. UTP-glucose-1-phosphate uridylyltransferase (irreversible) (EC 2.7.7.64, 2.7.7.9), encoded by ABAYE3803.
- UDPglucose ⇌ UDPgalactose in the cytosol. UDPglucose 4-epimerase (EC 5.1.3.2), encoded by ABAYE1562.

Ascorbate and aldarate metabolism
- D Glucurone C6H8O6 + 2 H2O + NAD+ ⇌ D-Glucarate + 3 H+ + NADH in the cytosol. Aldehyde dehydrogenase  D Glucuronolactone  NADH (EC 1.2.1.3), encoded by ABAYE1028 or ABAYE1460 or ABAYE2333 or ABAYE2837.

Inositol metabolism
- CoA + Malonate semialdehyde + NAD+ → Acetyl-CoA + CO2 + NADH in the cytosol. Methylmalonate-semialdehyde dehydrogenase (malonic semialdehyde) (EC 1.2.1, 1.2.1.18, 1.2.1.27), encoded by ABAYE1296 or ABAYE3768.

Taurine and hypotaurine metabolism
- 2-Oxoglutarate + O2 + Taurine C2H7NO3S → Aminoacetaldehyde + CO2 + H+ + Sulfite + Succinate in the cytosol. Taurine dioxygenase (EC 1.14.11.17), encoded by ABAYE2209.

D-Glutamine and D-glutamate metabolism
- D glutamine → D-Glutamate + Ammonium in the cytosol. GMNA, encoded by ABAYE2832 or ABAYE2188.
- D-Glutamate ⇌ L-Glutamate in the cytosol. Glutamate racemase (EC 5.1.1.3), encoded by ABAYE0082 or ABAYE3395.

D-Alanine metabolism
- L-Alanine ⇌ D-Alanine in the cytosol. Alanine racemase (EC 5.1.1.1), encoded by ABAYE1380 or ABAYE3773.
- 2 D-Alanine + ATP C10H12N5O13P3 → ADP C10H12N5O10P2 + D-Alanyl-D-alanine + H+ + Phosphate in the cytosol. D-alanine-D-alanine ligase (reversible) (EC 6.3.2.4), encoded by ABAYE0150.

Coenzymes and prosthetic groups
- 7,8-Dihydrofolate + NADP+ → Folate + NADPH in the cytosol. Folate reductase (EC 1.5.1.3), encoded by ABAYE3315 or ABAYE3644.

Biomass and maintenance functions
- ATP C10H12N5O13P3 + H2O → ADP C10H12N5O10P2 + H+ + Phosphate in the cytosol. ATP maintenance requirement (EC 3.6.1.15, 3.6.1.3, 3.6.1.5), no gene assigned.
- 46 ATP C10H12N5O13P3 + 0.03 Cav c + 0.02 Lipids c + 0.005 Lps c + 0.027 Peptido + 0.04 Phospholipid c + 0.6 protein + 0.19 RNA c → 46 ADP C10H12N5O10P2 + Biomass: total + 46 Phosphate in the cytosol. BIOMASS__3, no gene assigned.

IMAL transport
- H+ [extracellular space] + Maltose C12H22O11 [extracellular space] → H+ [cytosol] + Maltose C12H22O11 [cytosol]. Maltose transport in via proton symport, no gene assigned.

FRU transport
- D-Fructose [extracellular space] + Phosphoenolpyruvate [cytosol] → D-Fructose 1-phosphate [cytosol] + Pyruvate [cytosol]. D-fructose transport via PEP:Pyr PTS, no gene assigned.

GLC transport
- ATP C10H12N5O13P3 [cytosol] + D-Glucose [extracellular space] + H2O [cytosol] → ADP C10H12N5O10P2 [cytosol] + D-Glucose [cytosol] + H+ [cytosol] + Phosphate [cytosol]. D-glucose transport via ABC system (EC 3.6.3.17), no gene assigned.

GLUC transport
- D Gluconate C6H11O7 [extracellular space] + H+ [extracellular space] → D Gluconate C6H11O7 [cytosol] + H+ [cytosol]. D gluconate transport via proton symport, no gene assigned.

MLT transport
- ATP C10H12N5O13P3 [cytosol] + H2O [cytosol] + Maltose C12H22O11 [extracellular space] → ADP C10H12N5O10P2 [cytosol] + H+ [cytosol] + Maltose C12H22O11 [cytosol] + Phosphate [cytosol]. Maltose transport via ABC system (EC 3.6.3.19), no gene assigned.

MNT transport
- D-Mannitol [extracellular space] + Phosphoenolpyruvate [cytosol] → D-Mannitol 1-phosphate [cytosol] + Pyruvate [cytosol]. Mannitol transport via PEP:Pyr PTS, no gene assigned.

NAGA transport
- N-Acetyl-D-glucosamine [extracellular space] + Phosphoenolpyruvate [cytosol] → N-Acetyl-D-glucosamine 6-phosphate [cytosol] + Pyruvate [cytosol]. N-Acetyl-D-glucosamine transport via PEP:Pyr PTS, no gene assigned.

SUC transport
- ATP C10H12N5O13P3 [cytosol] + H2O [cytosol] + Sucrose C12H22O11 [extracellular space] → ADP C10H12N5O10P2 [cytosol] + H+ [cytosol] + Phosphate [cytosol] + Sucrose C12H22O11 [cytosol]. Sucrose transport in via ABC transport, no gene assigned.

TRE transport
- H+ [extracellular space] + Trehalose [extracellular space] → H+ [cytosol] + Trehalose [cytosol]. Trehalose transport in via proton symporter, no gene assigned.

2PG transport
- D-Glycerate 2-phosphate [extracellular space] + H+ [extracellular space] → D-Glycerate 2-phosphate [cytosol] + H+ [cytosol]. D Glycerate 2 phosphate transport inout via proton symport, no gene assigned.

3PG transport
- 3-Phospho-D-glycerate [extracellular space] + H+ [extracellular space] → 3-Phospho-D-glycerate [cytosol] + H+ [cytosol]. 3 Phospho D glycerate transport inout via proton symport, no gene assigned.

AKG transport
- 2-Oxoglutarate [extracellular space] + H+ [extracellular space] → 2-Oxoglutarate [cytosol] + H+ [cytosol]. 2 oxoglutarate reversible transport via symport, encoded by ABAYE0815.

CIT transport
- Citrate [extracellular space] + H+ [extracellular space] → Citrate [cytosol] + H+ [cytosol]. Citrate reversible transport via symport, no gene assigned.

FORMATE transport
- Formate [extracellular space] → Formate [cytosol]. Formate transport via diffusion, no gene assigned.

ICIT transport
- H+ [extracellular space] + Isocitrate [extracellular space] → H+ [cytosol] + Isocitrate [cytosol]. Isocitrate transport inout via proton symport, no gene assigned.

MAL transport
- 2 H+ [extracellular space] + L-Malate [extracellular space] → 2 H+ [cytosol] + L-Malate [cytosol]. Malate transport via proton symport (2 H), encoded by ABAYE1360 or ABAYE1202.
- L-Malate [cytosol] + Succinate [extracellular space] ⇌ L-Malate [extracellular space] + Succinate [cytosol]. SUCMALt, no gene assigned.

SUCC transport
- H+ [extracellular space] + Succinate [extracellular space] → H+ [cytosol] + Succinate [cytosol]. Succinate transport via proton symport, encoded by ABAYE2858.
- ATP C10H12N5O13P3 [cytosol] + H2O [cytosol] + Succinate [extracellular space] → ADP C10H12N5O10P2 [cytosol] + H+ [cytosol] + Phosphate [cytosol] + Succinate [cytosol]. Succinate transport via ABC system, no gene assigned.

GLYCOLATE transport
- Glycolate C2H3O3 [extracellular space] → Glycolate C2H3O3 [cytosol]. Glycolate transport via diffusion, no gene assigned.

NO3 transport
- Nitrate [extracellular space] → Nitrate [cytosol]. Nitrate transport, extracellular, encoded by ABAYE1150 or ABAYE1725 or ABAYE1768 or ABAYE1785.

PI transport
- 3 Sodium [extracellular space] + Phosphate [extracellular space] → 3 Sodium [cytosol] + Phosphate [cytosol]. Phosphate transport in/out via three Na+ symporter, encoded by ABAYE3171.

SLF transport
- ATP C10H12N5O13P3 [cytosol] + H2O [cytosol] + Sulfate [extracellular space] → ADP C10H12N5O10P2 [cytosol] + H+ [cytosol] + Phosphate [cytosol] + Sulfate [cytosol]. Sulfate transport via ABC system (EC 3.6.3.25), encoded by ABAYE0928 and ABAYE0926 and ABAYE0930 and ABAYE0927.

ASP transport
- L-Aspartate [extracellular space] + ATP C10H12N5O13P3 [cytosol] + H2O [cytosol] → ADP C10H12N5O10P2 [cytosol] + L-Aspartate [cytosol] + H+ [cytosol] + Phosphate [cytosol]. L-aspartate transport via ABC system (EC 3.6.3.21), encoded by artP and ABAYE2160 and ABAYE2161 and ABAYE2159.
- L-Aspartate [extracellular space] + H+ [extracellular space] → L-Aspartate [cytosol] + H+ [cytosol]. L aspartate reversible transport via proton symport, encoded by ABAYE3346.

CYS transport
- ATP C10H12N5O13P3 [cytosol] + L-Cysteine [extracellular space] + H2O [cytosol] → ADP C10H12N5O10P2 [cytosol] + L-Cysteine [cytosol] + H+ [cytosol] + Phosphate [cytosol]. L-cysteine transport via ABC system (EC 3.6.3.21), no gene assigned.
- L-Cysteine [extracellular space] + H+ [extracellular space] → L-Cysteine [cytosol] + H+ [cytosol]. L cysteine reversible transport via proton symport, no gene assigned.

DALA transport
- D-Alanine [extracellular space] + H+ [extracellular space] → D-Alanine [cytosol] + H+ [cytosol]. D-alanine transport via proton symport, no gene assigned.

DGLU transport
- D-Glutamate [extracellular space] + H+ [extracellular space] → D-Glutamate [cytosol] + H+ [cytosol]. D glutamate transport in via proton symport, no gene assigned.

HIS transport
- ATP C10H12N5O13P3 [cytosol] + H2O [cytosol] + L-Histidine [extracellular space] → ADP C10H12N5O10P2 [cytosol] + H+ [cytosol] + L-Histidine [cytosol] + Phosphate [cytosol]. L-histidine transport via ABC system (EC 3.6.3.21), encoded by ABAYE1177 or ABAYE1180 or ABAYE1179 or ABAYE1178.
- H+ [extracellular space] + L-Histidine [extracellular space] → H+ [cytosol] + L-Histidine [cytosol]. L histidine reversible transport via proton symport, no gene assigned.

ILE transport
- ATP C10H12N5O13P3 [cytosol] + H2O [cytosol] + L-Isoleucine [extracellular space] → ADP C10H12N5O10P2 [cytosol] + H+ [cytosol] + L-Isoleucine [cytosol] + Phosphate [cytosol]. L-isoleucine transport via ABC system, no gene assigned.
- H+ [extracellular space] + L-Isoleucine [extracellular space] → H+ [cytosol] + L-Isoleucine [cytosol]. L isoleucine reversible transport via proton symport, encoded by ABAYE1619.

LEU transport
- ATP C10H12N5O13P3 [cytosol] + H2O [cytosol] + L-Leucine [extracellular space] → ADP C10H12N5O10P2 [cytosol] + H+ [cytosol] + L-Leucine [cytosol] + Phosphate [cytosol]. L-leucine transport via ABC system, no gene assigned.
- H+ [extracellular space] + L-Leucine [extracellular space] → H+ [cytosol] + L-Leucine [cytosol]. L leucine reversible transport via proton symport, encoded by ABAYE1619.

LYS transport
- ATP C10H12N5O13P3 [cytosol] + H2O [cytosol] + L-Lysine [extracellular space] → ADP C10H12N5O10P2 [cytosol] + H+ [cytosol] + L-Lysine [cytosol] + Phosphate [cytosol]. L-lysine transport via ABC system (EC 3.6.3.21), encoded by ABAYE2253.
- H+ [extracellular space] + L-Lysine [cytosol] ⇌ H+ [cytosol] + L-Lysine [extracellular space]. L lysine transport out via proton antiport reversible, encoded by ABAYE0237 or ABAYE2263 or ABAYE2673 or ABAYE1306.

MET transport
- ATP C10H12N5O13P3 [cytosol] + H2O [cytosol] + L-Methionine [extracellular space] → ADP C10H12N5O10P2 [cytosol] + H+ [cytosol] + L-Methionine [cytosol] + Phosphate [cytosol]. L-methionine transport via ABC system, encoded by (ABAYE1365 or ABAYE2168 or ABAYE2167) and (ABAYE2170 or ABAYE1363).
- H+ [extracellular space] + L-Methionine [extracellular space] → H+ [cytosol] + L-Methionine [cytosol]. L methionine reversible transport via proton symport, no gene assigned.

PHE transport
- H+ [extracellular space] + L-Phenylalanine [extracellular space] → H+ [cytosol] + L-Phenylalanine [cytosol]. L phenylalanine reversible transport via proton symport, encoded by ABAYE1600 and (ABAYE1031 or ABAYE0069 or ABAYE0720).
- L-Phenylalanine [extracellular space] → L-Phenylalanine [cytosol]. L-phenylalanine transport via diffusion (extracellular to cytosol), no gene assigned.

SER transport
- ATP C10H12N5O13P3 [cytosol] + H2O [cytosol] + L-Serine [extracellular space] → ADP C10H12N5O10P2 [cytosol] + H+ [cytosol] + Phosphate [cytosol] + L-Serine [cytosol]. L-serine transport via ABC system, no gene assigned.
- H+ [extracellular space] + L-Serine [extracellular space] → H+ [cytosol] + L-Serine [cytosol]. L serine reversible transport via proton symport, no gene assigned.

THR transport
- ATP C10H12N5O13P3 [cytosol] + H2O [cytosol] + L-Threonine [extracellular space] → ADP C10H12N5O10P2 [cytosol] + H+ [cytosol] + Phosphate [cytosol] + L-Threonine [cytosol]. L-threonine transport via ABC system, no gene assigned.
- H+ [extracellular space] + L-Threonine [extracellular space] → H+ [cytosol] + L-Threonine [cytosol]. L threonine reversible transport via proton symport, no gene assigned.

TRP transport
- H+ [extracellular space] + L-Tryptophan [extracellular space] → H+ [cytosol] + L-Tryptophan [cytosol]. L tryptophan reversible transport via proton symport, encoded by ABAYE1031 or ABAYE0069 or ABAYE0720.

TYR transport
- H+ [extracellular space] + L-Tyrosine [extracellular space] → H+ [cytosol] + L-Tyrosine [cytosol]. L tyrosine reversible transport via proton symport, encoded by ABAYE1031 or ABAYE0069 or ABAYE0720.
- L-Tyrosine [extracellular space] → L-Tyrosine [cytosol]. L-tyrosine transport, no gene assigned.

VAL transport
- ATP C10H12N5O13P3 [cytosol] + H2O [cytosol] + L-Valine [extracellular space] → ADP C10H12N5O10P2 [cytosol] + H+ [cytosol] + Phosphate [cytosol] + L-Valine [cytosol]. L-valine transport via ABC system, no gene assigned.
- H+ [extracellular space] + L-Valine [extracellular space] → H+ [cytosol] + L-Valine [cytosol]. L valine reversible transport via proton symport, encoded by ABAYE1619.

DSER transport
- H+ [extracellular space] + D-Serine [extracellular space] → H+ [cytosol] + D-Serine [cytosol]. D-serine transport via proton symport, no gene assigned.

ORN transport
- ATP C10H12N5O13P3 [cytosol] + H2O [cytosol] + Ornithine [extracellular space] → ADP C10H12N5O10P2 [cytosol] + H+ [cytosol] + Ornithine [cytosol] + Phosphate [cytosol]. Ornithine transport via ABC system (EC 3.6.3.21), encoded by ABAYE2253.

PTRC transport
- ATP C10H12N5O13P3 [cytosol] + H2O [cytosol] + Putrescine [extracellular space] → ADP C10H12N5O10P2 [cytosol] + H+ [cytosol] + Phosphate [cytosol] + Putrescine [cytosol]. Putrescine transport via ABC system (EC 3.6.3.31), no gene assigned.

SPRMD transport
- ATP C10H12N5O13P3 [cytosol] + H2O [cytosol] + Spermidine [extracellular space] → ADP C10H12N5O10P2 [cytosol] + H+ [cytosol] + Phosphate [cytosol] + Spermidine [cytosol]. Spermidine transport via ABC system (EC 3.6.3.31), no gene assigned.

UREA transport
- Urea CH4N2O [extracellular space] → Urea CH4N2O [cytosol]. Urea transport via facilitate diffusion, no gene assigned.

CHOLINE transport
- Choline C5H14NO [extracellular space] + H+ [extracellular space] → Choline C5H14NO [cytosol] + H+ [cytosol]. Choline transport via proton symport, encoded by ABAYE2963 or (ABAYE2864 or ABAYE2865 or ABAYE0190).

ADN transport
- Adenosine [extracellular space] + H+ [extracellular space] → Adenosine [cytosol] + H+ [cytosol]. Adenosine transport in via proton symport, no gene assigned.

CYTD transport
- Cytidine [extracellular space] + H+ [extracellular space] → Cytidine [cytosol] + H+ [cytosol]. Cytidine transport in via proton symport, no gene assigned.

DA transport
- Deoxyadenosine [extracellular space] + H+ [extracellular space] → Deoxyadenosine [cytosol] + H+ [cytosol]. Deoxyadenosine transport in via proton symport, no gene assigned.

DC transport
- Deoxycytidine [extracellular space] + H+ [extracellular space] → Deoxycytidine [cytosol] + H+ [cytosol]. Deoxycytidine transport in via proton symport, no gene assigned.

DG transport
- Deoxyguanosine [extracellular space] + H+ [extracellular space] → Deoxyguanosine [cytosol] + H+ [cytosol]. Deoxyguanosine transport in via proton symport, no gene assigned.

DT transport
- H+ [extracellular space] + Thymidine C10H14N2O5 [extracellular space] → H+ [cytosol] + Thymidine C10H14N2O5 [cytosol]. Thymidine transport in via proton symport, no gene assigned.

DU transport
- Deoxyuridine [extracellular space] + H+ [extracellular space] → Deoxyuridine [cytosol] + H+ [cytosol]. Deoxyuridine transport in via proton symport, no gene assigned.

GSN transport
- Guanosine [extracellular space] + H+ [extracellular space] → Guanosine [cytosol] + H+ [cytosol]. Guanosine transport in via proton symport, no gene assigned.

URI transport
- H+ [extracellular space] + Uridine [extracellular space] → H+ [cytosol] + Uridine [cytosol]. Uridine transport in via proton symport, no gene assigned.

CT transport
- Cytosine [extracellular space] + H+ [extracellular space] → Cytosine [cytosol] + H+ [cytosol]. Cytosine transport in via proton symport, encoded by ABAYE2331 or ABAYE2145.

XAN transport
- H+ [extracellular space] + Xanthine [extracellular space] → H+ [cytosol] + Xanthine [cytosol]. Xanthine transport in via proton symport, encoded by ABAYE0645.

URA transport
- H+ [extracellular space] + Uracil [extracellular space] → H+ [cytosol] + Uracil [cytosol]. Uracil transport in via proton symport, encoded by ABAYE0027 or (ABAYE2331 or ABAYE2145).

TR transport
- ATP C10H12N5O13P3 [cytosol] + H2O [cytosol] + Taurine C2H7NO3S [extracellular space] → ADP C10H12N5O10P2 [cytosol] + H+ [cytosol] + Phosphate [cytosol] + Taurine C2H7NO3S [cytosol]. Taurine transport via ABC system (EC 3.6.3.36), encoded by tauB or ABAYE2210 or ABAYE2212 or ((ABAYE3841 or ABAYE3840) and ABAYE3843 and ssuB).

ETHA transport
- Ethanolamine [extracellular space] + H+ [extracellular space] → Ethanolamine [cytosol] + H+ [cytosol]. Ethanolamine transport inout via proton symport, no gene assigned.

BETAINE transport
- ATP C10H12N5O13P3 [cytosol] + Glycine betaine [extracellular space] + H2O [cytosol] → ADP C10H12N5O10P2 [cytosol] + Glycine betaine [cytosol] + H+ [cytosol] + Phosphate [cytosol]. Glycine betaine transport via ABC system, encoded by ABAYE3090.

BZ transport
- Benzoate [extracellular space] → Benzoate [cytosol]. Benzoate transport (diffusion), no gene assigned.

Cyanoamino acid metabolism
- N-Carbamoyl-beta-alanine + L-Glutamate + H+ → Gamma-Glutamyl-beta-cyanoalanine in the cytosol. GGGTPP1, encoded by ABAYE2905.
- 3-Aminopropiononitrile + L-Glutamate + H+ → Gamma-Glutamyl-beta-aminopropiononitrile in the cytosol. GGGTPP2, encoded by ABAYE2905.

Glycolysis/Gluconeogensis/Butanoate metabolism
- H+ + Pyruvate + Thiamine diphosphate → 2-(alpha-Hydroxyethyl)thiamine diphosphate + CO2 in the cytosol. Acetolactate synthase (step 1), no gene assigned.

Fatty acid biosynthesis             (nonanoic acid; c9:0)
- 3 Malonyl-[acyl-carrier protein] + 6 NADPH + Propanoyl-ACP → 3 Acyl carrier protein + 3 CO2 + 6 NADP+ + Nonanoyl-ACP in the cytosol. NONACP, encoded by ABAYE1514 or ABAYE1706 or ABAYE2246 or (ABAYE2992 and ABAYE3250 and ABAYE2951 and ABAYE2562 and ABAYE1586).

Fatty acid biosynthesis             (decanoic acid; c10:0)
- Acetyl-ACP + 4 Malonyl-[acyl-carrier protein] + 8 NADPH → 4 Acyl carrier protein + 4 CO2 + Decanoyl acyl carrier protein + 8 NADP+ in the cytosol. DECACP, encoded by ABAYE1514 or ABAYE1706 or ABAYE2246 or (ABAYE2992 and ABAYE3250 and ABAYE2951 and ABAYE2562 and ABAYE1586).

Fatty acid biosynthesis         (undecanoic acid; c11:0)
- 4 Malonyl-[acyl-carrier protein] + 8 NADPH + Propanoyl-ACP → 4 Acyl carrier protein + 4 CO2 + 8 NADP+ + Undecanoyl-ACP in the cytosol. UNDACP, encoded by ABAYE1514 or ABAYE1706 or ABAYE2246 or (ABAYE2992 and ABAYE3250 and ABAYE2951 and ABAYE2562 and ABAYE1586).

Fatty acid biosynthesis         (dodecanoic acid; c12:0)
- Acetyl-ACP + 5 Malonyl-[acyl-carrier protein] + 10 NADPH → 5 Acyl carrier protein + 5 CO2 + Dodecanoyl-ACP + 10 NADP+ in the cytosol. DODECACP, encoded by ABAYE1514 or ABAYE1706 or ABAYE2246 or (ABAYE2992 and ABAYE3250 and ABAYE2951 and ABAYE2562 and ABAYE1586).

Fatty acid biosynthesis           (tridecanoic acid; c13:0)
- 5 Malonyl-[acyl-carrier protein] + 10 NADPH + Propanoyl-ACP → 5 Acyl carrier protein + 5 CO2 + 10 NADP+ + Tridecanoyl-ACP in the cytosol. TRIACP, encoded by ABAYE1514 or ABAYE1706 or ABAYE2246 or (ABAYE2992 and ABAYE3250 and ABAYE2951 and ABAYE2562 and ABAYE1586).

Fatty acid biosynthesis       (tetradecanoic acid; c14:0)
- Acetyl-ACP + 6 Malonyl-[acyl-carrier protein] + 12 NADPH → 6 Acyl carrier protein + 6 CO2 + 12 NADP+ + Tetradecanoyl-ACP in the cytosol. TETACP, encoded by ABAYE1514 or ABAYE1706 or ABAYE2246 or (ABAYE2992 and ABAYE3250 and ABAYE2951 and ABAYE2562 and ABAYE1586).

Fatty acid biosynthesis     (pentadecanoic acid; c15:0)
- 6 Malonyl-[acyl-carrier protein] + 12 NADPH + Propanoyl-ACP → 6 Acyl carrier protein + 6 CO2 + 12 NADP+ + Pentadecanoyl-ACP in the cytosol. PENACP, encoded by ABAYE1514 or ABAYE1706 or ABAYE2246 or (ABAYE2992 and ABAYE3250 and ABAYE2951 and ABAYE2562 and ABAYE1586).

Fatty acid biosynthesis     (pentadecenoic acid; c15:1)
- 6 Malonyl-[acyl-carrier protein] + 11 NADPH + Propanoyl-ACP → 6 Acyl carrier protein + 6 CO2 + 11 NADP+ + Pentadecenoyl-ACP in the cytosol. PENEACP, encoded by ABAYE1514 or ABAYE1706 or ABAYE2246 or (ABAYE2992 and ABAYE3250 and ABAYE2951 and ABAYE2562 and ABAYE1586).

Fatty acid biosynthesis      (hexadecanoic acid; c16:0)
- Acetyl-ACP + 7 Malonyl-[acyl-carrier protein] + 14 NADPH → 7 Acyl carrier protein + 7 CO2 + Hexanoyl acyl carrier protein + 14 NADP+ in the cytosol. HEXACP, encoded by ABAYE1514 or ABAYE1706 or ABAYE2246 or (ABAYE2992 and ABAYE3250 and ABAYE2951 and ABAYE2562 and ABAYE1586).

Fatty acid biosynthesis      (hexadecenoic acid; c16:1)
- Acetyl-ACP + 7 Malonyl-[acyl-carrier protein] + 13 NADPH → 7 Acyl carrier protein + 7 CO2 + Hexadecenoyl-ACP + 13 NADP+ in the cytosol. HEXEACP, encoded by ABAYE1514 or ABAYE1706 or ABAYE2246 or (ABAYE2992 and ABAYE3250 and ABAYE2951 and ABAYE2562 and ABAYE1586).

Fatty acid biosynthesis     (heptadecanoic acid; c17:0)
- 7 Malonyl-[acyl-carrier protein] + 14 NADPH + Propanoyl-ACP → 7 Acyl carrier protein + 7 CO2 + Heptadecanoyl-ACP + 14 NADP+ in the cytosol. HEPACP, encoded by ABAYE1514 or ABAYE1706 or ABAYE2246 or (ABAYE2992 and ABAYE3250 and ABAYE2951 and ABAYE2562 and ABAYE1586).

Fatty acid biosynthesis     (heptadecenoic acid; c17:1)
- 7 Malonyl-[acyl-carrier protein] + 13 NADPH + Propanoyl-ACP → 7 Acyl carrier protein + 7 CO2 + Heptadecenoyl-ACP + 13 NADP+ in the cytosol. HEPEACP, encoded by ABAYE1514 or ABAYE1706 or ABAYE2246 or (ABAYE2992 and ABAYE3250 and ABAYE2951 and ABAYE2562 and ABAYE1586).

Fatty acid biosynthesis      (octadecanoic acid; c18:0)
- Acetyl-ACP + 8 Malonyl-[acyl-carrier protein] + 16 NADPH → 8 Acyl carrier protein + 8 CO2 + 16 NADP+ + Octanoyl acyl carrier protein in the cytosol. OCTACP, encoded by ABAYE1514 or ABAYE1706 or ABAYE2246 or (ABAYE2992 and ABAYE3250 and ABAYE2951 and ABAYE2562 and ABAYE1586).

Fatty acid biosynthesis      (octadecenoic acid; c18:1)
- Acetyl-ACP + 8 Malonyl-[acyl-carrier protein] + 15 NADPH → 8 Acyl carrier protein + 8 CO2 + 15 NADP+ + Octadecenoyl-ACP in the cytosol. OCTEACP, encoded by ABAYE1514 or ABAYE1706 or ABAYE2246 or (ABAYE2992 and ABAYE3250 and ABAYE2951 and ABAYE2562 and ABAYE1586).

Fatty acid biosynthesis     (nonadecanoic acid; c19:0)
- 8 Malonyl-[acyl-carrier protein] + 16 NADPH + Propanoyl-ACP → 8 Acyl carrier protein + 8 CO2 + 16 NADP+ + Nonadecanoyl-ACP in the cytosol. NONAACP, encoded by ABAYE1514 or ABAYE1706 or ABAYE2246 or (ABAYE2992 and ABAYE3250 and ABAYE2951 and ABAYE2562 and ABAYE1586).

Fatty acid biosynthesis     (nonadecenoic acid; c19:1)
- 8 Malonyl-[acyl-carrier protein] + 15 NADPH + Propanoyl-ACP → 8 Acyl carrier protein + 8 CO2 + 15 NADP+ + Nonadecenoyl-ACP in the cytosol. NONEACP, encoded by ABAYE1514 or ABAYE1706 or ABAYE2246 or (ABAYE2992 and ABAYE3250 and ABAYE2951 and ABAYE2562 and ABAYE1586).

Fatty acid biosynthesis          (eicosanoic acid; c20:0)
- Acetyl-ACP + 9 Malonyl-[acyl-carrier protein] + 18 NADPH → 9 Acyl carrier protein + 9 CO2 + Eicosanoyl-ACP + 18 NADP+ in the cytosol. EICACP, encoded by ABAYE1514 or ABAYE1706 or ABAYE2246 or (ABAYE2992 and ABAYE3250 and ABAYE2951 and ABAYE2562 and ABAYE1586).

Fatty acid metabolism           (decanoic acid; c10:0)
- ATP C10H12N5O13P3 + 5 CoA + Decanoic acid + 4 FAD + 4 NAD+ → 5 Acetyl-CoA + AMP C10H12N5O7P + 4 FADH2 + 4 NADH + Diphosphate in the cytosol. DECACID, encoded by ABAYE3678 and ABAYE1145 and (ABAYE0436 or ABAYE1204) and (ABAYE1411 or ABAYE2460 or ABAYE3470) and (ABAYE0482 or ABAYE0915 or ABAYE2065 or ABAYE2290 or ABAYE2304 or ABAYE2311 or ABAYE2369 or ABAYE2370 or ABAYE2852 or ABAYE3186 or ABAYE3470 or ABAYE3763 or ABAYE3764) and ABAYE3097 and ABAYE3471.

Fatty acid metabolism           (dodecanoic acid; c12:0)
- ATP C10H12N5O13P3 + 6 CoA + Dodecanoic acid + 5 FAD + 5 NAD+ → 6 Acetyl-CoA + AMP C10H12N5O7P + 5 FADH2 + 5 NADH + Diphosphate in the cytosol. DODECACID, encoded by ABAYE3678 and ABAYE1145 and (ABAYE0436 or ABAYE1204) and (ABAYE1411 or ABAYE2460 or ABAYE3470) and (ABAYE0482 or ABAYE0915 or ABAYE2065 or ABAYE2290 or ABAYE2304 or ABAYE2311 or ABAYE2369 or ABAYE2370 or ABAYE2852 or ABAYE3186 or ABAYE3470 or ABAYE3763 or ABAYE3764) and ABAYE3097 and ABAYE3471.

Fatty acid metabolism        (tetradecanoic acid; c14:0)
- ATP C10H12N5O13P3 + 7 CoA + 6 FAD + 6 NAD+ + Tetradecanoic acid → 7 Acetyl-CoA + AMP C10H12N5O7P + 6 FADH2 + 6 NADH + Diphosphate in the cytosol. TETDECACID, encoded by ABAYE3678 and ABAYE1145 and (ABAYE0436 or ABAYE1204) and (ABAYE1411 or ABAYE2460 or ABAYE3470) and (ABAYE0482 or ABAYE0915 or ABAYE2065 or ABAYE2290 or ABAYE2304 or ABAYE2311 or ABAYE2369 or ABAYE2370 or ABAYE2852 or ABAYE3186 or ABAYE3470 or ABAYE3763 or ABAYE3764) and ABAYE3097 and ABAYE3471.

Fatty acid metabolism      (pentadecanoic acid; c15:0)
- ATP C10H12N5O13P3 + 7 CoA + 6 FAD + 6 NAD+ + Pentadecanoic acid → 6 Acetyl-CoA + AMP C10H12N5O7P + 6 FADH2 + 6 NADH + Propanoyl-CoA + Diphosphate in the cytosol. PENDECACID, encoded by ABAYE3678 and ABAYE1145 and (ABAYE0436 or ABAYE1204) and (ABAYE1411 or ABAYE2460 or ABAYE3470) and (ABAYE0482 or ABAYE0915 or ABAYE2065 or ABAYE2290 or ABAYE2304 or ABAYE2311 or ABAYE2369 or ABAYE2370 or ABAYE2852 or ABAYE3186 or ABAYE3470 or ABAYE3763 or ABAYE3764) and ABAYE3097 and ABAYE3471.

Fatty acid metabolism       (hexadecanoic acid; c16:0)
- ATP C10H12N5O13P3 + 8 CoA + 7 FAD + Hexadecanoic acid + 7 NAD+ → 8 Acetyl-CoA + AMP C10H12N5O7P + 7 FADH2 + 7 NADH + Diphosphate in the cytosol. HEXDECACID, encoded by ABAYE3678 and ABAYE1145 and (ABAYE0436 or ABAYE1204) and (ABAYE1411 or ABAYE2460 or ABAYE3470) and (ABAYE0482 or ABAYE0915 or ABAYE2065 or ABAYE2290 or ABAYE2304 or ABAYE2311 or ABAYE2369 or ABAYE2370 or ABAYE2852 or ABAYE3186 or ABAYE3470 or ABAYE3763 or ABAYE3764) and ABAYE3097 and ABAYE3471.

Fatty acid metabolism       (hexadecenoic acid; c16:1)
- ATP C10H12N5O13P3 + 8 CoA + 7 FAD + Hexadecenoic acid + 7 NAD+ → 8 Acetyl-CoA + AMP C10H12N5O7P + 7 FADH2 + 7 NADH + Diphosphate in the cytosol. HEXEDECACID, encoded by ABAYE3678 and ABAYE1145 and (ABAYE0436 or ABAYE1204) and (ABAYE1411 or ABAYE2460 or ABAYE3470) and (ABAYE0482 or ABAYE0915 or ABAYE2065 or ABAYE2290 or ABAYE2304 or ABAYE2311 or ABAYE2369 or ABAYE2370 or ABAYE2852 or ABAYE3186 or ABAYE3470 or ABAYE3763 or ABAYE3764) and ABAYE3097 and ABAYE3471.

Fatty acid metabolism       (heptadecanoic acid; c17:0)
- ATP C10H12N5O13P3 + 8 CoA + 7 FAD + Heptadecanoic acid + 7 NAD+ → 7 Acetyl-CoA + AMP C10H12N5O7P + 7 FADH2 + 7 NADH + Propanoyl-CoA + Diphosphate in the cytosol. HEPDECACID, encoded by ABAYE3678 and ABAYE1145 and (ABAYE0436 or ABAYE1204) and (ABAYE1411 or ABAYE2460 or ABAYE3470) and (ABAYE0482 or ABAYE0915 or ABAYE2065 or ABAYE2290 or ABAYE2304 or ABAYE2311 or ABAYE2369 or ABAYE2370 or ABAYE2852 or ABAYE3186 or ABAYE3470 or ABAYE3763 or ABAYE3764) and ABAYE3097 and ABAYE3471.

Fatty acid metabolism       (heptadecenoic acid; c17:1)
- ATP C10H12N5O13P3 + 8 CoA + 7 FAD + Heptadecenoic acid + 7 NAD+ → 7 Acetyl-CoA + AMP C10H12N5O7P + 7 FADH2 + 7 NADH + Propanoyl-CoA + Diphosphate in the cytosol. HEPEDECACID, encoded by ABAYE3678 and ABAYE1145 and (ABAYE0436 or ABAYE1204) and (ABAYE1411 or ABAYE2460 or ABAYE3470) and (ABAYE0482 or ABAYE0915 or ABAYE2065 or ABAYE2290 or ABAYE2304 or ABAYE2311 or ABAYE2369 or ABAYE2370 or ABAYE2852 or ABAYE3186 or ABAYE3470 or ABAYE3763 or ABAYE3764) and ABAYE3097 and ABAYE3471.

Fatty acid metabolism        (octadecanoic acid; c18:0)
- ATP C10H12N5O13P3 + 9 CoA + 8 FAD + 8 NAD+ + Octadecanoic acid → 9 Acetyl-CoA + AMP C10H12N5O7P + 8 FADH2 + 8 NADH + Diphosphate in the cytosol. OCTDECACID, encoded by ABAYE3678 and ABAYE1145 and (ABAYE0436 or ABAYE1204) and (ABAYE1411 or ABAYE2460 or ABAYE3470) and (ABAYE0482 or ABAYE0915 or ABAYE2065 or ABAYE2290 or ABAYE2304 or ABAYE2311 or ABAYE2369 or ABAYE2370 or ABAYE2852 or ABAYE3186 or ABAYE3470 or ABAYE3763 or ABAYE3764) and ABAYE3097 and ABAYE3471.

Fatty acid metabolism        (octadecenoic acid; c18:1)
- ATP C10H12N5O13P3 + 9 CoA + 8 FAD + 8 NAD+ + Octadecenoic acid → 9 Acetyl-CoA + AMP C10H12N5O7P + 8 FADH2 + 8 NADH + Diphosphate in the cytosol. OCTEDECACID, encoded by ABAYE3678 and ABAYE1145 and (ABAYE0436 or ABAYE1204) and (ABAYE1411 or ABAYE2460 or ABAYE3470) and (ABAYE0482 or ABAYE0915 or ABAYE2065 or ABAYE2290 or ABAYE2304 or ABAYE2311 or ABAYE2369 or ABAYE2370 or ABAYE2852 or ABAYE3186 or ABAYE3470 or ABAYE3763 or ABAYE3764) and ABAYE3097 and ABAYE3471.

Transport, Extracellular
- Ammonium [extracellular space] ⇌ Ammonium [cytosol]. Ammonia reversible transport, encoded by ABAYE0735 or ABAYE3548.
- H2O [extracellular space] ⇌ H2O [cytosol]. H2O transport via diffusion, no gene assigned.